Streptococcus_danieliae_DSM22233.comb (thh32/MiMiC2): phosphopantothenate biosynthesis II
Organism: Streptococcus danieliae
3 reactions and 1 gene.
The model file names no subsystems; reactions are grouped by the subsystem or pathway that their identifiers have in BiGG, VMH, KEGG or MetaCyc, so a group may be only a fragment of its pathway.

1. ATP:pantothenate 4'-phosphotransferase, EC 2.7.1.33
   ATP + Pantetheine => H+ + ADP + Phosphopantetheine  (cytosol)
   Genes: NODE_54_length_2617_cov_1.205512_1377_457

2. ATP:pantothenate 4'-phosphotransferase, EC 2.7.1.33
   ATP + N-Pantothenoylcysteine => H+ + ADP + (R)-4'-Phosphopantothenoyl-L-cysteine  (cytosol)
   Genes: NODE_54_length_2617_cov_1.205512_1377_457

3. ATP:pantothenate 4'-phosphotransferase, EC 2.7.1.33
   ATP + PAN => H+ + ADP + 4-phosphopantothenate  (cytosol)
   Genes: NODE_54_length_2617_cov_1.205512_1377_457